Nucleotides in an organism or community that the file does not name
Subsystem of bin_51_operams (gzampieri/coco_paper), a genome-scale metabolic model of an organism or community that the file does not name. It holds 3 reactions and 1 gene.
The model file names no subsystems; reactions are grouped by the subsystem or pathway that their identifiers have in BiGG, VMH, KEGG or MetaCyc, so a group may be only a fragment of its pathway.

1. Adenylate kinase (d form)
   DAMP + DATP <-> 2 DADP  (cytosol)
   Genes: bin_51_operams__12_35

2. Adenylate kinase
   CMP + CTP <-> 2 CDP  (cytosol)
   Genes: bin_51_operams__12_35

3. Adenylate kinase
   CTP + DCMP <-> CDP + DCDP  (cytosol)
   Genes: bin_51_operams__12_35